IAI1 (AuReMe/MeneVal), a genome-scale metabolic model of an organism or community that the file does not name: subsystems with one or two reactions (part 5 of 7)

menaquinol-4 biosynthesis II
- NADH + menadione + H+ → NAD+ + menadiol in the cytosol. NADH dehydrogenase (quinone), encoded by (ECIAI1_2362) or (ECIAI1_2358) or (ECIAI1_2359) or (ECIAI1_2352) or (ECIAI1_2361) or (ECIAI1_2355) or (ECIAI1_2354) or (ECIAI1_2360) or (ECIAI1_2356) or (ECIAI1_2351) or (ECIAI1_2357) or (ECIAI1_2350) or (ECIAI1_2353).

NAD salvage pathway III (to nicotinamide riboside)
- NAD+ + H2O → AMP + β-nicotinamide D-ribonucleotide + 2 H+ in the cytosol. NADH pyrophosphatase, encoded by ECIAI1_4211.
- β-nicotinamide D-ribonucleotide + H2O → 1-(β-D ribofuranosyl)nicotinamide + phosphate in the cytosol. bifunctional UDP-sugar hydrolase and 5'-nucleotidase, encoded by (ECIAI1_2845) or (ECIAI1_0483) or (ECIAI1_4596) or (ECIAI1_2365).

CMP-N-acetylneuraminate biosynthesis I (eukaryotes)
- N-Acetyl-D-mannosamine + ATP → H+ + N-acetyl-D-mannosamine 6-phosphate + ADP in the cytosol. putative N-acetylmannosamine kinase, encoded by ECIAI1_3364.
- N-acetyl-β-neuraminate 9-phosphate + H2O → N-acetyl-β-neuraminate + phosphate in the cytosol. N-Acetylneuraminate 9-phosphate phosphohydrolase, encoded by ECIAI1_3346.

aldoxime degradation
- nicotinamide + H2O → ammonium + nicotinate in the cytosol. nicotinamidase/pyrazinamidase, encoded by ECIAI1_1831.

nitrate reduction II (assimilatory)
- H+ + nitrate + NADH → nitrite + NAD+ + H2O in the cytosol. NADH:nitrate oxidoreductase, encoded by (ECIAI1_1249) or (ECIAI1_1247) or (ECIAI1_1248).

nitrate reduction V (assimilatory)
- H+ + nitrate + NADPH → nitrite + NADP+ + H2O in the cytosol. molybdenum-cofactor-assembly chaperone, encoded by (ECIAI1_1468) or (ECIAI1_1247) or (ECIAI1_2289) or (ECIAI1_1471) or (ECIAI1_1470) or (ECIAI1_1248) or (ECIAI1_1250) or (ECIAI1_2288) or (ECIAI1_1469) or (ECIAI1_2290) or (ECIAI1_1249) or (ECIAI1_2286) or (ECIAI1_2285) or (ECIAI1_2284).
- nitrite + 3 NAD(P)H + 5 H+ → ammonium + 3 NAD(P)+ + 2 H2O in the cytosol. nitrite reductase, encoded by (ECIAI1_3504) or (ECIAI1_3505).

nitrite-dependent anaerobic methane oxidation
- nitrite + a reduced c-type cytochrome + 2 H+ → nitric oxide + H2O + an oxidized c-type cytochrome in the cytosol. NITRITE-REDUCTASE-CYTOCHROME-RXN, encoded by ECIAI1_3165.

ammonia oxidation II (anaerobic)
- nitrite + a reduced c-type cytochrome + 2 H+ → nitric oxide + H2O + an oxidized c-type cytochrome in the cytosol. NITRITE-REDUCTASE-CYTOCHROME-RXN, encoded by ECIAI1_3165.

nitrate reduction VII (denitrification)
- nitrite + a reduced c-type cytochrome + 2 H+ → nitric oxide + H2O + an oxidized c-type cytochrome in the cytosol. NITRITE-REDUCTASE-CYTOCHROME-RXN, encoded by ECIAI1_3165.

nitrifier denitrification
- nitrite + a reduced c-type cytochrome + 2 H+ → nitric oxide + H2O + an oxidized c-type cytochrome in the cytosol. NITRITE-REDUCTASE-CYTOCHROME-RXN, encoded by ECIAI1_3165.

nitrogen fixation I (ferredoxin)
- 8 a reduced ferredoxin [iron-sulfur] cluster + N2 + 16 ATP + 16 H2O → 2 ammonium + 16 ADP + 16 phosphate + 6 H+ + 8 an oxidized ferredoxin [iron-sulfur] cluster + H2 in the cytosol. NITROGENASE-RXN, encoded by ECIAI1_2188.

hydroxymethylpyrimidine salvage
- ATP + 4-amino-2-methyl-5-pyrimidinemethanol → H+ + ADP + 4-amino-2-methyl-5-(phosphooxymethyl)pyrimidine in the cytosol. pyridoxal-pyridoxamine kinase/hydroxymethylpyrimidine kinase, encoded by (ECIAI1_2476) or (ECIAI1_2177).
- 4-amino-2-methyl-5-(phosphooxymethyl)pyrimidine + ATP → 4-amino-2-methyl-5-(diphosphooxymethyl)pyrimidine + ADP in the cytosol. bifunctional hydroxy-methylpyrimidine kinase and hydroxy-phosphomethylpyrimidine kinase, encoded by ECIAI1_2177.

L-ornithine degradation II (Stickland reaction)
- L-ornithine + carbamoyl phosphate ⇌ H+ + L-citrulline + phosphate in the cytosol. ornithine carbamoyltransferase 1, encoded by (ECIAI1_4485) or (ECIAI1_2990).

putrescine biosynthesis III
- H+ + L-ornithine → CO2 + putrescine in the cytosol. ornithine decarboxylase, constitutive, encoded by (ECIAI1_0186) or (ECIAI1_3098) or (ECIAI1_0669).

superpathway of ornithine degradation
- H+ + L-ornithine → CO2 + putrescine in the cytosol. ornithine decarboxylase, constitutive, encoded by (ECIAI1_0186) or (ECIAI1_3098) or (ECIAI1_0669).
- 4-aminobutanal ⇌ 1-pyrroline + H2O in the cytosol. rxn05118, no gene assigned.

L-arginine degradation I (arginase pathway)
- L-ornithine + 2-oxoglutarate ⇌ L-glutamate + L-glutamate-5-semialdehyde in the cytosol. Ornithine--oxo-glutarate aminotransferase, encoded by ECIAI1_3220.
- L-glutamate-5-semialdehyde + H2O + NAD+ → L-glutamate + NADH + 2 H+ in the cytosol. fused DNA-binding transcriptional regulator; proline dehydrogenase; pyrroline-5-carboxylate dehydrogenase, encoded by ECIAI1_1059.

methylgallate degradation
- 2-hydroxy-4-oxobutane-1,2,4-tricarboxylate ⇌ pyruvate + oxaloacetate in the cytosol. 4-Hydroxy-4-carboxymethyl-2-oxoglutarate pyruvate-lyase, encoded by ECIAI1_3261.
- oxaloacetate + H+ → pyruvate + CO2 in the cytosol. putative fused malic enzyme oxidoreductase; putative phosphotransacetylase, encoded by (ECIAI1_1483) or (ECIAI1_2511) or (ECIAI1_1923).

syringate degradation
- oxaloacetate + H+ → pyruvate + CO2 in the cytosol. putative fused malic enzyme oxidoreductase; putative phosphotransacetylase, encoded by (ECIAI1_1483) or (ECIAI1_2511) or (ECIAI1_1923).

protocatechuate degradation I (meta-cleavage pathway)
- 2-hydroxy-4-oxobutane-1,2,4-tricarboxylate ⇌ pyruvate + oxaloacetate in the cytosol. 4-Hydroxy-4-carboxymethyl-2-oxoglutarate pyruvate-lyase, encoded by ECIAI1_3261.
- oxaloacetate + H+ → pyruvate + CO2 in the cytosol. putative fused malic enzyme oxidoreductase; putative phosphotransacetylase, encoded by (ECIAI1_1483) or (ECIAI1_2511) or (ECIAI1_1923).

oxalate degradation II
- H+ + oxalyl-CoA → CO2 + formyl-CoA in the cytosol. putative oxalyl-CoA decarboxylase, encoded by ECIAI1_2438.
- formyl-CoA + oxalate ⇌ formate + oxalyl-CoA in the cytosol. formyl-CoA transferase, NAD(P)-binding, encoded by ECIAI1_2439.

chloramphenicol biosynthesis
- chorismate + L-glutamine ⇌ 4-amino-4-deoxychorismate + L-glutamate in the cytosol. aminodeoxychorismate synthase, subunit II, encoded by (ECIAI1_1881) or (ECIAI1_3499) or (ECIAI1_3580).

phosphopantothenate biosynthesis II
- (R)-pantothenate + ATP → H+ + (R)-4'-phosphopantothenate + ADP in the cytosol. pantothenate kinase, encoded by (ECIAI1_3053) or (ECIAI1_4191).

superpathway of coenzyme A biosynthesis III (mammals)
- (R)-pantothenate + ATP → H+ + (R)-4'-phosphopantothenate + ADP in the cytosol. pantothenate kinase, encoded by (ECIAI1_3053) or (ECIAI1_4191).

Methanobacterium thermoautotrophicum biosynthetic metabolism
- phosphoenolpyruvate + hydrogencarbonate → phosphate + oxaloacetate in the cytosol. phosphoenolpyruvate carboxylase, encoded by ECIAI1_4164.

CO2 fixation into oxaloacetate (anaplerotic)
- phosphoenolpyruvate + hydrogencarbonate → phosphate + oxaloacetate in the cytosol. phosphoenolpyruvate carboxylase, encoded by ECIAI1_4164.
- hydrogencarbonate + H+ ⇌ CO2 + H2O in the cytosol. carbonic anhydrase, encoded by (ECIAI1_0124) or (ECIAI1_0341) or (ECIAI1_0037) or (ECIAI1_1227).

D-sorbitol biosynthesis I
- D-glucopyranose 6-phosphate ⇌ β-D-fructofuranose 6-phosphate in the cytosol. glucosephosphate isomerase, encoded by ECIAI1_4250.

chitin biosynthesis
- α-D-glucopyranose 1-phosphate ⇌ D-glucopyranose 6-phosphate in the cytosol. phosphoglucomutase, encoded by (ECIAI1_0667) or (ECIAI1_3324).
- D-glucopyranose 6-phosphate ⇌ β-D-fructofuranose 6-phosphate in the cytosol. glucosephosphate isomerase, encoded by ECIAI1_4250.

sucrose biosynthesis III
- D-glucopyranose 6-phosphate ⇌ β-D-fructofuranose 6-phosphate in the cytosol. glucosephosphate isomerase, encoded by ECIAI1_4250.

L-cysteine biosynthesis IX (Trichomonas vaginalis)
- 3-phospho-D-glycerate + NAD+ ⇌ H+ + 3-phosphooxypyruvate + NADH in the cytosol. D-3-phosphoglycerate dehydrogenase, encoded by (ECIAI1_1067) or (ECIAI1_3032).
- O-phospho-L-serine + 2-oxoglutarate ⇌ L-glutamate + 3-phosphooxypyruvate in the cytosol. 3-phosphoserine/phosphohydroxythreonine aminotransferase, encoded by (ECIAI1_0947) or (ECIAI1_0925).

cardiolipin biosynthesis III
- a CDP-diacylglycerol + sn-glycerol 3-phosphate → CMP + 1-(3-sn-phosphatidyl)-sn-glycerol 3-phosphate + H+ in the cytosol. phosphatidylglycerophosphate synthetase, encoded by (ECIAI1_1819) or (ECIAI1_1403) or (ECIAI1_1996).
- 1-(3-sn-phosphatidyl)-sn-glycerol 3-phosphate + H2O → an L-1-phosphatidyl-sn-glycerol + phosphate in the cytosol. phosphatidylglycerophosphatase B, encoded by (ECIAI1_1301) or (ECIAI1_0418) or (ECIAI1_2256).

phosphatidylglycerol biosynthesis II (non-plastidic)
- a CDP-diacylglycerol + sn-glycerol 3-phosphate → CMP + 1-(3-sn-phosphatidyl)-sn-glycerol 3-phosphate + H+ in the cytosol. phosphatidylglycerophosphate synthetase, encoded by (ECIAI1_1819) or (ECIAI1_1403) or (ECIAI1_1996).
- 1-(3-sn-phosphatidyl)-sn-glycerol 3-phosphate + H2O → an L-1-phosphatidyl-sn-glycerol + phosphate in the cytosol. phosphatidylglycerophosphatase B, encoded by (ECIAI1_1301) or (ECIAI1_0418) or (ECIAI1_2256).

cardiolipin biosynthesis II
- a CDP-diacylglycerol + sn-glycerol 3-phosphate → CMP + 1-(3-sn-phosphatidyl)-sn-glycerol 3-phosphate + H+ in the cytosol. phosphatidylglycerophosphate synthetase, encoded by (ECIAI1_1819) or (ECIAI1_1403) or (ECIAI1_1996).
- 1-(3-sn-phosphatidyl)-sn-glycerol 3-phosphate + H2O → an L-1-phosphatidyl-sn-glycerol + phosphate in the cytosol. phosphatidylglycerophosphatase B, encoded by (ECIAI1_1301) or (ECIAI1_0418) or (ECIAI1_2256).

phosphatidylglycerol biosynthesis I (plastidic)
- a CDP-diacylglycerol + sn-glycerol 3-phosphate → CMP + 1-(3-sn-phosphatidyl)-sn-glycerol 3-phosphate + H+ in the cytosol. phosphatidylglycerophosphate synthetase, encoded by (ECIAI1_1819) or (ECIAI1_1403) or (ECIAI1_1996).
- 1-(3-sn-phosphatidyl)-sn-glycerol 3-phosphate + H2O → an L-1-phosphatidyl-sn-glycerol + phosphate in the cytosol. phosphatidylglycerophosphatase B, encoded by (ECIAI1_1301) or (ECIAI1_0418) or (ECIAI1_2256).

L-phenylalanine degradation II (anaerobic)
- phenylacetaldehyde + H2O + NAD+ ⇌ phenylacetate + NADH + 2 H+ in the cytosol. phenylacetaldehyde dehydrogenase, encoded by ECIAI1_1385.
- L-phenylalanine + 2-oxoglutarate ⇌ 3-phenyl-2-oxopropanoate + L-glutamate in the cytosol. tyrosine aminotransferase, tyrosine-repressible, PLP-dependent, encoded by (ECIAI1_4285) or (ECIAI1_2364) or (ECIAI1_2445) or (ECIAI1_1435) or (ECIAI1_0969) or (ECIAI1_0945).

styrene degradation
- phenylacetaldehyde + H2O + NAD+ ⇌ phenylacetate + NADH + 2 H+ in the cytosol. phenylacetaldehyde dehydrogenase, encoded by ECIAI1_1385.

phenylethylamine degradation II
- phenylacetaldehyde + H2O + NAD+ ⇌ phenylacetate + NADH + 2 H+ in the cytosol. phenylacetaldehyde dehydrogenase, encoded by ECIAI1_1385.

phenylethanol degradation
- phenylacetaldehyde + H2O + NAD+ ⇌ phenylacetate + NADH + 2 H+ in the cytosol. phenylacetaldehyde dehydrogenase, encoded by ECIAI1_1385.

sulfolactate degradation II
- phosphate + acetyl-CoA ⇌ acetyl phosphate + CoA in the cytosol. putative fused malic enzyme oxidoreductase; putative phosphotransacetylase, encoded by (ECIAI1_2372) or (ECIAI1_2506) or (ECIAI1_2591) or (ECIAI1_2511).

sulfoacetaldehyde degradation I
- phosphate + acetyl-CoA ⇌ acetyl phosphate + CoA in the cytosol. putative fused malic enzyme oxidoreductase; putative phosphotransacetylase, encoded by (ECIAI1_2372) or (ECIAI1_2506) or (ECIAI1_2591) or (ECIAI1_2511).

phosphatidylethanolamine biosynthesis I
- a CDP-diacylglycerol + L-serine → CMP + a 3-sn-phosphatidyl-L-serine + H+ in the cytosol. phosphatidylserine synthase (CDP-diacylglycerol-serine O-phosphatidyltransferase), encoded by ECIAI1_2703.
- a 3-sn-phosphatidyl-L-serine + H+ → an L-1-phosphatidylethanolamine + CO2 in the cytosol. phosphatidylserine decarboxylase, encoded by ECIAI1_4395.

superpathway of phospholipid biosynthesis II (plants)
- a CDP-diacylglycerol + L-serine → CMP + a 3-sn-phosphatidyl-L-serine + H+ in the cytosol. phosphatidylserine synthase (CDP-diacylglycerol-serine O-phosphatidyltransferase), encoded by ECIAI1_2703.

3-phosphoinositide degradation
- a 1-phosphatidyl-1D-myo-inositol 4,5-bisphosphate + H2O → a 1-phosphatidyl-1D-myo-inositol 4-phosphate + phosphate in the cytosol. IP3 phosphatase, encoded by ECIAI1_2470.

starch degradation V
- α-D-glucopyranose 1-phosphate ⇌ D-glucopyranose 6-phosphate in the cytosol. phosphoglucomutase, encoded by (ECIAI1_0667) or (ECIAI1_3324).
- a maltodextrin + D-glucopyranose ⇌ a maltodextrin + maltose in the cytosol. 4-α-glucosyltransferase, encoded by ECIAI1_3560.

CDP-6-deoxy-D-gulose biosynthesis
- α-D-glucopyranose 1-phosphate ⇌ D-glucopyranose 6-phosphate in the cytosol. phosphoglucomutase, encoded by (ECIAI1_0667) or (ECIAI1_3324).

phospholipases
- a phosphatidylcholine + H2O → a 2-acyl-sn-glycero-3-phosphocholine + a fatty acid + H+ in the cytosol. outer membrane phospholipase A, encoded by ECIAI1_4014.
- a phosphatidylcholine + H2O → a 1-acyl-sn-glycero-3-phosphocholine + a fatty acid + H+ in the cytosol. Lecithinase A, encoded by (ECIAI1_1254) or (ECIAI1_4014) or (ECIAI1_4600).

L-phenylalanine biosynthesis III (cytosolic, plants)
- H+ + prephenate ⇌ 3-phenyl-2-oxopropanoate + H2O + CO2 in the cytosol. fused chorismate mutase P; prephenate dehydratase, encoded by (ECIAI1_2721) or (ECIAI1_2720).
- L-tyrosine + 3-phenyl-2-oxopropanoate ⇌ 3-(4-hydroxyphenyl)pyruvate + L-phenylalanine in the cytosol. tyrosine aminotransferase, tyrosine-repressible, PLP-dependent, encoded by ECIAI1_4285.

3-dimethylallyl-4-hydroxybenzoate biosynthesis
- prephenate + NAD+ → 3-(4-hydroxyphenyl)pyruvate + CO2 + NADH in the cytosol. fused chorismate mutase T; prephenate dehydrogenase, encoded by ECIAI1_2721.

glutathione-glutaredoxin redox reactions
- 2 glutathione + an oxidized glutaredoxin → glutathione disulfide + a glutaredoxin dithiol in the cytosol. glutaredoxin reductase (glutathione), no gene assigned.
- a glutaredoxin dithiol + a protein with a disulfide bond → a protein with reduced L-cysteine residues + an oxidized glutaredoxin in the cytosol. glutaredoxin 1, redox coenzyme for ribonucleotide reductase (RNR1a), encoded by (ECIAI1_1099) or (ECIAI1_3783) or (ECIAI1_0888) or (ECIAI1_1202).

beta-alanine biosynthesis II
- CoA + propanoate + ATP → propanoyl-CoA + diphosphate + AMP in the cytosol. propionyl-CoA synthetase, encoded by ECIAI1_0336.

(S)-propane-1,2-diol degradation
- propanoate + ATP ⇌ propanoyl phosphate + ADP in the cytosol. propionate kinase/acetate kinase C, anaerobic, encoded by (ECIAI1_3264) or (ECIAI1_2371) or (ECIAI1_1922).
- NADH + 1-propanal + H+ → propan-1-ol + NAD+ in the cytosol. Propane-1,3-diol:NAD+ 1-oxidoreductase, encoded by ECIAI1_1482.

PRPP biosynthesis
- ATP + D-ribose 5-phosphate ⇌ H+ + AMP + 5-phospho-α-D-ribose 1-diphosphate in the cytosol. phosphoribosylpyrophosphate synthase, encoded by ECIAI1_1228.

4-amino-2-methyl-5-diphosphomethylpyrimidine biosynthesis
- 4-amino-2-methyl-5-(phosphooxymethyl)pyrimidine + ATP → 4-amino-2-methyl-5-(diphosphooxymethyl)pyrimidine + ADP in the cytosol. bifunctional hydroxy-methylpyrimidine kinase and hydroxy-phosphomethylpyrimidine kinase, encoded by ECIAI1_2177.

reductive monocarboxylic acid cycle
- 2 an oxidized ferredoxin [iron-sulfur] cluster + pyruvate + CoA ⇌ acetyl-CoA + CO2 + H+ + 2 a reduced ferredoxin [iron-sulfur] cluster in the cytosol. pyruvate oxidoreductase, encoded by ECIAI1_1034.
- acetyl-CoA + formate ⇌ pyruvate + CoA in the cytosol. pyruvate formate-lyase 4/2-ketobutyrate formate-lyase, encoded by (ECIAI1_0862) or (ECIAI1_3263) or (ECIAI1_4159) or (ECIAI1_0943) or (ECIAI1_2696).

pyruvate fermentation to acetate I
- 2 an oxidized ferredoxin [iron-sulfur] cluster + pyruvate + CoA ⇌ acetyl-CoA + CO2 + H+ + 2 a reduced ferredoxin [iron-sulfur] cluster in the cytosol. pyruvate oxidoreductase, encoded by ECIAI1_1034.

pyruvate fermentation to acetate VI
- 2 an oxidized ferredoxin [iron-sulfur] cluster + pyruvate + CoA ⇌ acetyl-CoA + CO2 + H+ + 2 a reduced ferredoxin [iron-sulfur] cluster in the cytosol. pyruvate oxidoreductase, encoded by ECIAI1_1034.
- succinate + CoA + ATP ⇌ succinyl-CoA + ADP + phosphate in the cytosol. succinyl-CoA synthetase, encoded by (ECIAI1_0701) or (ECIAI1_0702).

PWY-8275
- 2 an oxidized ferredoxin [iron-sulfur] cluster + pyruvate + CoA ⇌ acetyl-CoA + CO2 + H+ + 2 a reduced ferredoxin [iron-sulfur] cluster in the cytosol. pyruvate oxidoreductase, encoded by ECIAI1_1034.

PWY-8189
- 2 an oxidized ferredoxin [iron-sulfur] cluster + pyruvate + CoA ⇌ acetyl-CoA + CO2 + H+ + 2 a reduced ferredoxin [iron-sulfur] cluster in the cytosol. pyruvate oxidoreductase, encoded by ECIAI1_1034.

pyruvate fermentation to acetate VII
- 2 an oxidized ferredoxin [iron-sulfur] cluster + pyruvate + CoA ⇌ acetyl-CoA + CO2 + H+ + 2 a reduced ferredoxin [iron-sulfur] cluster in the cytosol. pyruvate oxidoreductase, encoded by ECIAI1_1034.

superpathway of glycolysis, pyruvate dehydrogenase, TCA, and glyoxylate bypass
- CoA + NAD+ + pyruvate → acetyl-CoA + CO2 + NADH in the cytosol. pyruvate dehydrogenase, d, encoded by (ECIAI1_0911) or (ECIAI1_0113) or (ECIAI1_0112).

pyruvate fermentation to acetate V
- CoA + NAD+ + pyruvate → acetyl-CoA + CO2 + NADH in the cytosol. pyruvate dehydrogenase, d, encoded by (ECIAI1_0911) or (ECIAI1_0113) or (ECIAI1_0112).
- succinate + CoA + ATP ⇌ succinyl-CoA + ADP + phosphate in the cytosol. succinyl-CoA synthetase, encoded by (ECIAI1_0701) or (ECIAI1_0702).

rutin degradation
- dioxygen + quercetin → carbon monoxide + 2-protocatechuoylphloroglucinolcarboxylate in the cytosol. quercetin:oxygen 2,3-oxidoreductase (decyclizing), encoded by ECIAI1_3256.

queuosine biosynthesis II (queuine salvage)
- a guanine34 in tRNA + queuine → a queuosine34 in tRNA + guanine in the cytosol. Q-insertase, encoded by ECIAI1_0406.

2,5-xylenol and 3,5-xylenol degradation
- (R)-citramalate ⇌ H2O + citraconate in the cytosol. (R)-2-Methylmalate hydro-lyase, encoded by ECIAI1_0072.

pentose phosphate pathway (oxidative branch) II
- hexulose 6-phosphate ⇌ D-ribulose 5-phosphate + formaldehyde in the cytosol. D-arabino-3-Hexulose 6-phosphate formaldehyde-lyase, encoded by (ECIAI1_3748) or (ECIAI1_4429).

succinate fermentation to butanoate
- butanoyl-CoA + acetate ⇌ butanoate + acetyl-CoA in the cytosol. Butanoyl-CoA:acetate CoA-transferase, encoded by (ECIAI1_1490) or (ECIAI1_1491) or (ECIAI1_1747).

L-homomethionine biosynthesis
- L-methionine + a 2-oxo carboxylate ⇌ 4-(methylsulfanyl)-2-oxobutanoate + a proteinogenic amino acid in the cytosol. methionine aminotransferase, PLP-dependent, encoded by ECIAI1_0585.

dimethylsulfoniopropanoate biosynthesis III (algae and phytoplankton)
- L-methionine + a 2-oxo carboxylate ⇌ 4-(methylsulfanyl)-2-oxobutanoate + a proteinogenic amino acid in the cytosol. methionine aminotransferase, PLP-dependent, encoded by ECIAI1_0585.

L-sorbose degradation
- NAD(P)H + keto-L-sorbose 1-phosphate + H+ ⇌ NAD(P)+ + D-sorbitol 6-phosphate in the cytosol. rxn02313, encoded by predicted_EcHS_A3089_vs_CU928160.2.
- D-sorbitol 6-phosphate + NAD+ ⇌ keto-D-fructose 6-phosphate + NADH + H+ in the cytosol. sorbitol-6-phosphate dehydrogenase, encoded by ECIAI1_2797.

acrylonitrile degradation I
- acrylamide + H2O → ammonium + acrylate in the cytosol. Acrylamidase, encoded by (ECIAI1_4419) or (ECIAI1_3185) or (ECIAI1_0609) or (ECIAI1_0259) or (ECIAI1_2925) or (ECIAI1_3137) or (ECIAI1_0966).

NADH to fumarate electron transfer
- a menaquinol + fumarate ⇌ a menaquinone + succinate in the cytosol. fumarate reductase (anaerobic), encoded by (ECIAI1_4391) or (ECIAI1_4389) or (ECIAI1_4390) or (ECIAI1_4388).

glycerol-3-phosphate to fumarate electron transfer
- a menaquinol + fumarate ⇌ a menaquinone + succinate in the cytosol. fumarate reductase (anaerobic), encoded by (ECIAI1_4391) or (ECIAI1_4389) or (ECIAI1_4390) or (ECIAI1_4388).
- a menaquinone + sn-glycerol 3-phosphate → a menaquinol + glycerone phosphate in the cytosol. sn-glycerol-3-phosphate dehydrogenase, aerobic, FAD/NAD(P)-binding, encoded by (ECIAI1_2321) or (ECIAI1_2319) or (ECIAI1_2320) or (ECIAI1_3569).

hydrogen to fumarate electron transfer
- a menaquinol + fumarate ⇌ a menaquinone + succinate in the cytosol. fumarate reductase (anaerobic), encoded by (ECIAI1_4391) or (ECIAI1_4389) or (ECIAI1_4390) or (ECIAI1_4388).
- a menaquinone [cytosol] + 2 H+ [cytosol] + H2 [extracellular] ⇌ a menaquinol [cytosol] + 2 H+ [extracellular]. hydrogen:menaquinone oxidoreductase, encoded by (ECIAI1_3146) or (ECIAI1_3139) or (ECIAI1_3144) or (ECIAI1_3143) or (ECIAI1_3141) or (ECIAI1_1015) or (ECIAI1_3145) or (ECIAI1_1721) or (ECIAI1_1092) or (ECIAI1_2054) or (ECIAI1_1412) or (ECIAI1_1014) or (ECIAI1_1013).

roseoflavin biosynthesis
- riboflavin + ATP → FMN + ADP + H+ in the cytosol. bifunctional riboflavin kinase and FAD synthetase, encoded by ECIAI1_0026.

ribose phosphorylation
- D-ribofuranose + ATP → D-ribofuranose 5-phosphate + ADP + H+ in the cytosol. ribokinase, encoded by (ECIAI1_3936) or (ECIAI1_2240).

putrescine degradation III
- acetyl-CoA + putrescine → N-acetylputrescine + CoA + H+ in the cytosol. spermidine N1-acetyltransferase, encoded by ECIAI1_1634.

canavanine biosynthesis
- O-ureido-L-homoserine + L-aspartate + ATP → H+ + canavaninosuccinate + AMP + diphosphate in the cytosol. argininosuccinate synthetase, encoded by ECIAI1_3321.
- canavaninosuccinate → L-canavanine + fumarate in the cytosol. argininosuccinate lyase, encoded by (ECIAI1_4249) or (ECIAI1_4168).

4-methylcatechol degradation (ortho cleavage)
- succinyl-CoA + 4-methyl-3-oxoadipate → succinate + 4-methyl-3-oxoadipyl-CoA in the cytosol. RXN-10085, encoded by ECIAI1_1491.

4-chloronitrobenzene degradation
- (3E)-2-chloro-5-oxohex-3-enedioate + H+ → (3E)-5-chloro-2-oxopent-3-enoate + CO2 in the cytosol. 2-oxo-hepta-3-ene-1,7-dioic acid hydratase, encoded by ECIAI1_4571.
- (3E)-5-chloro-2-oxopent-3-enoate + H2O → 5-chloro-4-hydroxy-2-oxopentanoate in the cytosol. 2-keto-4-pentenoate hydratase, encoded by ECIAI1_0351.

jasmonic acid biosynthesis
- (+)-7-epi-jasmonoyl-CoA + H2O → H+ + (+)-7-epi-jasmonate + CoA in the cytosol. acyl-CoA thioesterase II, encoded by (ECIAI1_0456) or (ECIAI1_1273) or (ECIAI1_0711).
- (+)-7-epi-jasmonate ⇌ (-)-jasmonate in the cytosol. RXN-745, no gene assigned.

L-phenylalanine degradation III
- L-phenylalanine + 2-oxoglutarate ⇌ 3-phenyl-2-oxopropanoate + L-glutamate in the cytosol. tyrosine aminotransferase, tyrosine-repressible, PLP-dependent, encoded by (ECIAI1_4285) or (ECIAI1_2364) or (ECIAI1_2445) or (ECIAI1_1435) or (ECIAI1_0969) or (ECIAI1_0945).
- 2-phenylethanol + NAD+ ⇌ H+ + phenylacetaldehyde + NADH in the cytosol. fused acetaldehyde-CoA dehydrogenase; iron-dependent alcohol dehydrogenase; pyruvate-formate lyase deactivase, encoded by (ECIAI1_0357) or (ECIAI1_3757) or (ECIAI1_1259) or (ECIAI1_1482).

L-phenylalanine degradation VI (Stickland reaction)
- L-phenylalanine + 2-oxoglutarate ⇌ 3-phenyl-2-oxopropanoate + L-glutamate in the cytosol. tyrosine aminotransferase, tyrosine-repressible, PLP-dependent, encoded by (ECIAI1_4285) or (ECIAI1_2364) or (ECIAI1_2445) or (ECIAI1_1435) or (ECIAI1_0969) or (ECIAI1_0945).

penicillin G and penicillin V biosynthesis
- phenylacetate + ATP + CoA → phenylacetyl-CoA + AMP + diphosphate in the cytosol. phenylacetyl-CoA ligase, encoded by ECIAI1_1398.

phenylacetate degradation II (anaerobic)
- phenylacetate + ATP + CoA → phenylacetyl-CoA + AMP + diphosphate in the cytosol. phenylacetyl-CoA ligase, encoded by ECIAI1_1398.

phosalacine biosynthesis
- 1-carboxyvinyl carboxyphosphonate → carboxyphosphinopyruvate in the cytosol. 1-carboxyvinyl carboxyphosphonate phosphorylmutase, encoded by ECIAI1_0333.
- carboxyphosphinopyruvate + H+ → 3-(hydroxyphosphinoyl)pyruvate + CO2 in the cytosol. carboxyphosphonopyruvate carboxy-lyase, encoded by ECIAI1_0333.

phosphinothricin tripeptide biosynthesis
- 1-carboxyvinyl carboxyphosphonate → carboxyphosphinopyruvate in the cytosol. 1-carboxyvinyl carboxyphosphonate phosphorylmutase, encoded by ECIAI1_0333.
- carboxyphosphinopyruvate + H+ → 3-(hydroxyphosphinoyl)pyruvate + CO2 in the cytosol. carboxyphosphonopyruvate carboxy-lyase, encoded by ECIAI1_0333.

superpathway of sulfide oxidation (Acidithiobacillus ferrooxidans)
- 2 S-sulfanylglutathione + a reduced unknown two electron carrier ⇌ bisorganyltrisulfane + hydrogen sulfide + an oxidized unknown electron carrier in the cytosol. RXN-10851, no gene assigned.

phytate degradation II
- phytate + H2O → D-myo-inositol (1,2,3,4,5)-pentakisphosphate + phosphate in the cytosol. 6-phytase, encoded by ECIAI1_1021.

D-myo-inositol (1,4,5)-trisphosphate degradation
- 1D-myo-inositol 4-monophosphate + H2O → myo-inositol + phosphate in the cytosol. inositol monophosphatase, encoded by (ECIAI1_1046) or (ECIAI1_2585).

thymine degradation
- 5,6-dihydrothymine + NADP+ ⇌ thymine + NADPH + H+ in the cytosol. 5,6-Dihydrothymine:NADP+ oxidoreductase, encoded by ECIAI1_2224.
- 5,6-dihydrothymine + H2O ⇌ 3-(carbamoylamino)-2-methylpropanoate + H+ in the cytosol. 5,6-Dihydrothymine amidohydrolase, encoded by ECIAI1_2993.

salicortin biosynthesis
- benzylbenzoate + H2O ⇌ H+ + benzoate + benzyl alcohol in the cytosol. carboxylesterase of pimeloyl-CoA synthesis, encoded by ECIAI1_3555.

benzoate biosynthesis I (CoA-dependent, beta-oxidative)
- benzylbenzoate + H2O ⇌ H+ + benzoate + benzyl alcohol in the cytosol. carboxylesterase of pimeloyl-CoA synthesis, encoded by ECIAI1_3555.

8-amino-7-oxononanoate biosynthesis II
- a pimeloyl-[acp] + L-alanine + H+ → (8S)-8-amino-7-oxononanoate + CO2 + a soluble [acyl-carrier protein] in the cytosol. Putative 8-amino-7-oxononanoate synthase, encoded by (ECIAI1_3127) or (ECIAI1_0811).

8-amino-7-oxononanoate biosynthesis IV
- a pimeloyl-[acp] + L-alanine + H+ → (8S)-8-amino-7-oxononanoate + CO2 + a soluble [acyl-carrier protein] in the cytosol. Putative 8-amino-7-oxononanoate synthase, encoded by (ECIAI1_3127) or (ECIAI1_0811).

pyruvate to cytochrome bd oxidase electron transfer
- pyruvate + H2O + a ubiquinone → CO2 + an ubiquinol + acetate in the cytosol. pyruvate dehydrogenase (pyruvate oxidase), thiamin-dependent, FAD-binding, encoded by ECIAI1_0911.
- dioxygen [cytosol] + 2 an ubiquinol [cytosol] + 4 H+ [cytosol] → 4 H+ [extracellular] + 2 H2O [cytosol] + 2 a ubiquinone [cytosol]. cytochrome bd-II oxidase, encoded by (ECIAI1_1019) or (ECIAI1_0709) or (ECIAI1_1020) or (ECIAI1_0708) or (ECIAI1_3375) or (ECIAI1_0434).

pyruvate to cytochrome bo oxidase electron transfer
- pyruvate + H2O + a ubiquinone → CO2 + an ubiquinol + acetate in the cytosol. pyruvate dehydrogenase (pyruvate oxidase), thiamin-dependent, FAD-binding, encoded by ECIAI1_0911.
- dioxygen [cytosol] + 2 an ubiquinol [cytosol] + 5 H+ [cytosol] → 2 H2O [cytosol] + 2 a ubiquinone [cytosol] + 5 H+ [extracellular]. cytochrome oxidase bd, encoded by (ECIAI1_0434) or (ECIAI1_0433) or (ECIAI1_0435) or (ECIAI1_0432) or (ECIAI1_0431).

sulfolactate degradation III
- L-cysteate + 2-oxoglutarate ⇌ 3-sulfopyruvate + L-glutamate in the cytosol. aspartate aminotransferase, PLP-dependent, encoded by (ECIAI1_2364) or (ECIAI1_0969) or (ECIAI1_2445) or (ECIAI1_1435).

coenzyme M biosynthesis II
- L-cysteate + 2-oxoglutarate ⇌ 3-sulfopyruvate + L-glutamate in the cytosol. aspartate aminotransferase, PLP-dependent, encoded by (ECIAI1_2364) or (ECIAI1_0969) or (ECIAI1_2445) or (ECIAI1_1435).

(R)-cysteate degradation
- L-cysteate + 2-oxoglutarate ⇌ 3-sulfopyruvate + L-glutamate in the cytosol. aspartate aminotransferase, PLP-dependent, encoded by (ECIAI1_2364) or (ECIAI1_0969) or (ECIAI1_2445) or (ECIAI1_1435).

xanthan biosynthesis
- UDP-α-D-glucose + di-trans,octa-cis-undecaprenyl phosphate → UMP + α-D-Glc-PP-Und in the cytosol. putative UDP-sugar lipid carrier transferase, encoded by ECIAI1_2122.

acetan biosynthesis
- UDP-α-D-glucose + di-trans,octa-cis-undecaprenyl phosphate → UMP + α-D-Glc-PP-Und in the cytosol. putative UDP-sugar lipid carrier transferase, encoded by ECIAI1_2122.

D-galactose degradation IV
- galactitol + NADP+ ⇌ Galactose + NADPH + H+ in the cytosol. D-Galactose:NADP+ 1-oxidoreductase, encoded by ECIAI1_0215.

hydrogen production V
- a reduced hydrogenase 3 + H+ → an oxidized hydrogenase 3 + H2 in the cytosol. hydrogenase, encoded by (ECIAI1_2814) or (ECIAI1_2815) or (ECIAI1_2813) or (ECIAI1_2818) or (ECIAI1_2817) or (ECIAI1_2816) or (ECIAI1_2540 and ECIAI1_2813) or (ECIAI1_2815 and ECIAI1_2538) or (ECIAI1_2540) or (ECIAI1_2538).

superpathway of photosynthetic hydrogen production
- a plastoquinone + H+ + NAD(P)H ⇌ NAD(P)+ + a plastoquinol in the cytosol. NAD(P)H dehydrogenase (plastoquinone), encoded by ECIAI1_3176.

1,4-dihydroxy-6-naphthoate biosynthesis II
- H2O + 6-amino-6-deoxyfutalosine → adenine + dehypoxanthine futalosine in the cytosol. 6-amino-6-deoxyfutalosine hydrolase, encoded by ECIAI1_0158.

tRNA methylation (yeast)
- S-adenosyl-L-methionine + a guanine10 in tRNA → an N2-methylguanine10 in tRNA + S-adenosyl-L-homocysteine + H+ in the cytosol. tRNA (Guanosine-2'-O-)-methyltransferase, encoded by ECIAI1_3823.
- S-adenosyl-L-methionine + guanine37 in tRNAPhe → an N1-methylguanine37 in tRNAPhe + S-adenosyl-L-homocysteine + H+ in the cytosol. tRNA (guanine-1-)-methyltransferase, encoded by ECIAI1_2728.

starch degradation II
- a glucan + maltotriose ⇌ a glucan + D-glucopyranose in the cytosol. 4-alpha-glucanotransferase (amylomaltase), encoded by ECIAI1_3560.

two-component alkanesulfonate monooxygenase
- FMN + NADPH + 2 H+ → FMNH2 + NADP+ in the cytosol. sulfite reductase, alpha subunit, flavoprotein, encoded by (ECIAI1_4037) or (ECIAI1_0978) or (ECIAI1_3893) or (ECIAI1_1052) or (ECIAI1_1465) or (ECIAI1_2868).
- an alkylsulfonate + FMNH2 + dioxygen → an aldehyde + sulfite + H2O + FMN + 2 H+ in the cytosol. alkanesulfonate monooxygenase, FMNH(2)-dependent, encoded by ECIAI1_0976.

valproate beta-oxidation
- acetyl-CoA + propanoyl-CoA ⇌ 3-oxopentanoyl-CoA + CoA in the cytosol. RXN-12561, encoded by ECIAI1_1489.

4-oxopentanoate degradation
- acetyl-CoA + propanoyl-CoA ⇌ 3-oxopentanoyl-CoA + CoA in the cytosol. RXN-12561, encoded by ECIAI1_1489.

thiamine diphosphate biosynthesis II (Bacillus)
- 2-(2-carboxy-4-methylthiazol-5-yl)ethyl phosphate + 4-amino-2-methyl-5-(diphosphooxymethyl)pyrimidine + 2 H+ → thiamine phosphate + CO2 + diphosphate in the cytosol. thiamin phosphate synthase (thiamin phosphate pyrophosphorylase), encoded by ECIAI1_4208.
- thiamine phosphate + ATP → thiamine diphosphate + ADP in the cytosol. thiamin-monophosphate kinase, encoded by ECIAI1_0417.

thiamine diphosphate biosynthesis III (Staphylococcus)
- 2-(2-carboxy-4-methylthiazol-5-yl)ethyl phosphate + 4-amino-2-methyl-5-(diphosphooxymethyl)pyrimidine + 2 H+ → thiamine phosphate + CO2 + diphosphate in the cytosol. thiamin phosphate synthase (thiamin phosphate pyrophosphorylase), encoded by ECIAI1_4208.

thiamine diphosphate biosynthesis I (E. coli)
- 2-[(2R,5Z)-2-carboxy-4-methylthiazol-5(2H)-ylidene]ethyl phosphate + 4-amino-2-methyl-5-(diphosphooxymethyl)pyrimidine + 2 H+ → CO2 + diphosphate + thiamine phosphate in the cytosol. thiamin phosphate synthase, encoded by ECIAI1_4208.
- thiamine phosphate + ATP → thiamine diphosphate + ADP in the cytosol. thiamin-monophosphate kinase, encoded by ECIAI1_0417.

selenate reduction
- selenate + ATP + H+ → diphosphate + adenosine 5'-phosphoselenate in the cytosol. sulfate adenylyltransferase, encoded by (ECIAI1_2854) or (ECIAI1_2853).
- selenite + 4 glutathione + 2 H+ → selenodiglutathione + glutathione disulfide + 3 H2O in the cytosol. Painter reaction, no gene assigned.

NADH repair (prokaryotes)
- NADH + H2O → (S)-NADHX in the cytosol. RXN-12753, no gene assigned.
- NADH + H2O → (R)-NADHX in the cytosol. RXN-12754, no gene assigned.

NADH repair
- NADH + H2O → (S)-NADHX in the cytosol. RXN-12753, no gene assigned.
- NADH + H2O → (R)-NADHX in the cytosol. RXN-12754, no gene assigned.

lipoate biosynthesis and incorporation III (Bacillus)
- [glycine cleavage system lipoyl-carrier protein]-L-lysine + an octanoyl-[acp] → a [glycine-cleavage complex H protein] N6-octanoyl-L-lysine + a soluble [acyl-carrier protein] + H+ in the cytosol. octanoyl:GcvH transferase, encoded by ECIAI1_0613.
- 2 S-adenosyl-L-methionine + 6 H+ + a [lipoyl-carrier protein] N6-octanoyl-L-lysine + 2 a reduced ferredoxin [iron-sulfur] cluster + an [Fe-S] cluster scaffold protein carrying a [4Fe-4S]+2 cluster → 4 Fe2+ + 2 an oxidized ferredoxin [iron-sulfur] cluster + a [lipoyl-carrier protein]-N6-[(R)-dihydrolipoyl]-L-lysine + 2 L-methionine + an [Fe-S] cluster scaffold protein + 2 S2- + 2 5'-deoxyadenosine in the cytosol. lipoate synthase, encoded by ECIAI1_0611.

lipoate salvage II
- H+ + (R)-lipoate + ATP → [(R)-lipoyl]adenylate + diphosphate in the cytosol. lipoate-protein ligase A, encoded by ECIAI1_4609.
- [(R)-lipoyl]adenylate + [glycine cleavage system lipoyl-carrier protein]-L-lysine → 2 H+ + AMP + a [glycine-cleavage complex H protein] N6-[(R)-lipoyl]-L-lysine in the cytosol. lipoate-protein ligase A, encoded by ECIAI1_4609.

4-hydroxyacetophenone degradation
- 4-acetoxyphenol + H2O → hydroquinone + acetate + H+ in the cytosol. carboxylesterase of pimeloyl-CoA synthesis, encoded by ECIAI1_3555.

UDP-N,N'-diacetylbacillosamine biosynthesis
- UDP-N-acetyl-α-D-glucosamine → UDP-2-acetamido-2,6-dideoxy-α-D-xylo-hex-4-ulose + H2O in the cytosol. UDP-N-acetyl-alpha-D-glucosamine hydro-lyase, encoded by (ECIAI1_2121) or (ECIAI1_3979) or (ECIAI1_3132).

UDP-yelosamine biosynthesis
- UDP-N-acetyl-α-D-glucosamine → UDP-2-acetamido-2,6-dideoxy-α-D-xylo-hex-4-ulose + H2O in the cytosol. UDP-N-acetyl-alpha-D-glucosamine hydro-lyase, encoded by (ECIAI1_2121) or (ECIAI1_3979) or (ECIAI1_3132).

UDP-N-acetyl-alpha-D-fucosamine biosynthesis
- UDP-N-acetyl-α-D-glucosamine → UDP-2-acetamido-2,6-dideoxy-α-D-xylo-hex-4-ulose + H2O in the cytosol. UDP-N-acetyl-alpha-D-glucosamine hydro-lyase, encoded by (ECIAI1_2121) or (ECIAI1_3979) or (ECIAI1_3132).

UDP-N-acetyl-alpha-D-quinovosamine biosynthesis
- UDP-N-acetyl-α-D-glucosamine → UDP-2-acetamido-2,6-dideoxy-α-D-xylo-hex-4-ulose + H2O in the cytosol. UDP-N-acetyl-alpha-D-glucosamine hydro-lyase, encoded by (ECIAI1_2121) or (ECIAI1_3979) or (ECIAI1_3132).

2-acetamido-4-amino-2,4,6-trideoxy-alpha-D-galactosyl-diphospho-ditrans,octacis-undecaprenol biosynthesis
- UDP-N-acetyl-α-D-glucosamine → UDP-2-acetamido-2,6-dideoxy-α-D-xylo-hex-4-ulose + H2O in the cytosol. UDP-N-acetyl-alpha-D-glucosamine hydro-lyase, encoded by (ECIAI1_2121) or (ECIAI1_3979) or (ECIAI1_3132).

heptadecane biosynthesis
- stearate + a soluble [acyl-carrier protein] + ATP → a stearoyl-[acp] + AMP + diphosphate in the cytosol. fused 2-acylglycerophospho-ethanolamine acyl transferase; acyl-acyl carrier protein synthetase, encoded by ECIAI1_2945.

diacylglycerol and triacylglycerol biosynthesis
- an acyl-CoA + sn-glycerol 3-phosphate → a 1-acyl-sn-glycerol 3-phosphate + CoA in the cytosol. glycerol-3-phosphate O-acyltransferase, encoded by ECIAI1_4271.
- an acyl-CoA + a 1-acyl-sn-glycerol 3-phosphate → a 1,2-diacyl-sn-glycerol 3-phosphate + CoA in the cytosol. 1-acyl-sn-glycerol-3-phosphate acyltransferase, encoded by (ECIAI1_3166) or (ECIAI1_4061).